Organism: Bos taurus
Category: Metabolic

Summary:
A triglyceride (TG, triacylglycerol, TAG, or triacylglyceride) is an ester derived from glycerol and three fatty acids. Triglycerides are the main constituents of body fat in humans and other animals, as well as vegetable fat. They are also present in the blood to enable the bidirectional transference of adipose fat and blood glucose from the liver, and are a major component of human skin oils (Wikipedia). De novo biosynthesis of triglycerides is also known as the phosphatidic acid pathway, and it is mainly associated with the liver and adipose tissue. All membrane-localized enzymes are coloured dark green in the image. First, dihydroxyacetone phosphate (or glycerone phosphate) from glycolysis is used by the cytosolic enzyme glycerol-3-phosphate dehydrogenase [NAD(+)] to synthesize sn-glycerol 3-phosphate. Second, the mitochondrial outer membrane enzyme glycerol-3-phosphate acyltransferase esterifies an acyl-group to the sn-1 position of sn-glycerol 3-phosphate to form 1-acyl-sn-glycerol 3-phosphate (lysophosphatidic acid or LPA). The next three steps are localized to the endoplasmic reticulum membrane. The enzyme 1-acyl-sn-glycerol-3-phosphate acyltransferase converts LPA into phosphatidic acid (1,2-diacyl-sn-glycerol 3-phosphate) by esterifying an acyl-group to the sn-2 position of the glycerol backbone. Next, magnesium-dependent phosphatidate phosphatase catalyzes the conversion of phosphatidic acid into diacylglycerol. Last, the enzyme diacylglycerol O-acyltransferase synthesizes triacylglycerol from diacylglycerol and a fatty acyl-CoA.

Reactions and transport:
1. NADH + Dihydroxyacetone phosphate + Hydrogen Ion => NAD + Glycerol 3-phosphate; enzyme: Glycerol-3-phosphate dehydrogenase [NAD(+)], cytoplasmic (GPD1)
2. Pentadecanoyl-CoA + Glycerol 3-phosphate => Coenzyme A + LPA(15:0/0:0); enzyme: Dihydroxyacetone phosphate acyltransferase (GNPAT)
3. Transport: LPA(15:0/0:0) [Mitochondrial Outer Membrane] => LPA(15:0/0:0) [Endoplasmic Reticulum Membrane]
4. LPA(15:0/0:0) + Meadoyl-CoA => Coenzyme A + PA(15:0/20:3(5Z,8Z,11Z)); enzyme: 1-acyl-sn-glycerol-3-phosphate acyltransferase alpha (AGPAT1)
5. Water + PA(15:0/20:3(5Z,8Z,11Z)) => DG(15:0/20:3(5Z,8Z,11Z)/0:0) + Phosphate; enzyme: Lipin 1 (LPIN1)
6. Clupanodonoyl-CoA + DG(15:0/20:3(5Z,8Z,11Z)/0:0) => Coenzyme A + TG(15:0/20:3(5Z,8Z,11Z)/22:5(7Z,10Z,13Z,16Z,19Z)); enzyme: Diacylglycerol O-acyltransferase 1 (DGAT1)

Linked pathways:
Glycolysis via Dihydroxyacetone phosphate

Proteins:
Glycerol-3-phosphate dehydrogenase [NAD(+)], cytoplasmic (GPD1, Q5EA88); Dihydroxyacetone phosphate acyltransferase (GNPAT, A4IF87); Lipin 1 (LPIN1, E1BPE8); Diacylglycerol O-acyltransferase 1 (DGAT1, Q8MK44); 1-acyl-sn-glycerol-3-phosphate acyltransferase alpha (AGPAT1, Q95JH2)

Metabolites:
Clupanodonoyl-CoA; Coenzyme A; DG(15:0/20:3(5Z,8Z,11Z)/0:0); Dihydroxyacetone phosphate; Glycerol 3-phosphate; Hydrogen Ion; LPA(15:0/0:0); Meadoyl-CoA; NAD; NADH; PA(15:0/20:3(5Z,8Z,11Z)); Pentadecanoyl-CoA; Phosphate; TG(15:0/20:3(5Z,8Z,11Z)/22:5(7Z,10Z,13Z,16Z,19Z)); Water

Pathway: De Novo Triacylglycerol Biosynthesis TG(15:0/20:3(5Z,8Z,11Z)/22:5(7Z,10Z,13Z,16Z,19Z)) (SMP0073776, PW074792)